One subsystem of blankName (saracardoso/Metabolic_Models), a genome-scale metabolic model of Homo sapiens: 49 reactions and 16 genes.

1. MAR08275, EC 2.4.1.206
   LacCer pool + UDP-N-acetylglucosamine → H+ + lc3Cer + UDP  (Golgi apparatus)
   Genes: B3GNT5
   KEGG R05971; MetaNetX MNXR96198

2. MAR08276, EC 2.4.1.-
   lc3Cer + UDP-galactose → H+ + lc4Cer + UDP  (Golgi apparatus)
   Genes: B3GALT5
   KEGG R06006; MetaNetX MNXR96167 Closed in the default model.

3. MAR08262, EC 2.4.1.69
   GDP-L-fucose + lc4Cer → GDP + H+ + type I H glycolipid  (Golgi apparatus)
   Genes: FUT1 or FUT2
   MetaNetX MNXR99725 Closed in the default model.

4. MAR08263
   type I H glycolipid + UDP-N-acetyl-D-galactosamine → H+ + type I A glycolipid + UDP  (Golgi apparatus)
   Genes: ABO
   MetaNetX MNXR95168 Closed in the default model.

5. MAR08264, EC 2.4.1.65
   GDP-L-fucose + type I A glycolipid → fucacgalfucgalacglcgalgluside heparan sulfate + GDP + H+  (Golgi apparatus)
   Genes: FUT5 or FUT6 or FUT3
   KEGG R06162; MetaNetX MNXR99741 Closed in the default model.

6. MAR08267, EC 2.4.1.40
   type I H glycolipid + UDP-galactose → H+ + type I B glycolipid + UDP  (Golgi apparatus)
   Genes: ABO
   MetaNetX MNXR95170 Closed in the default model.

7. MAR08268, EC 2.4.1.65
   GDP-L-fucose + type I B glycolipid → fucgalfucgalacglcgalgluside heparan sulfate + GDP + H+  (Golgi apparatus)
   Genes: FUT5 or FUT6 or FUT3
   KEGG R06162; MetaNetX MNXR99745 Closed in the default model.

8. MAR08271, EC 2.4.1.65
   GDP-L-fucose + type I H glycolipid → GDP + glycolipid + H+  (Golgi apparatus)
   Genes: FUT5 or FUT6 or FUT3
   MetaNetX MNXR99743 Closed in the default model.

9. Fucosyltransferase 3 (Galactoside 3 (4)-L-Fucosyltransferase, Lewis Blood Group Included) 1, EC 2.4.1.65
   GDP-L-fucose + type I H glycolipid → GDP + H+ + Leb Glycolipid  (Golgi apparatus)
   Genes: FUT3
   Evidence: PMID 12424536, 12493760, 1977660
   MetaNetX MNXR99739 Closed in the default model.

10. MAR08318, EC 2.4.99.6
   CMP-N-acetylneuraminate + lc4Cer → acngalacglcgalgluside heparan sulfate + CMP + H+  (Golgi apparatus)
   Genes: ST3GAL4 or ST3GAL3
   MetaNetX MNXR104549 Closed in the default model.

11. MAR08319
   acngalacglcgalgluside heparan sulfate + GDP-L-fucose → GDP + H+ + IV3Neu5Ac,III4Fuc-Lc4Cer  (Golgi apparatus)
   Genes: FUT3
   MetaNetX MNXR99739 Closed in the default model.

12. MAR08277, EC 2.4.1.-
   lc3Cer + UDP-galactose → H+ + lactoneotetraosylceramide + UDP  (Golgi apparatus)
   Genes: B3GNT3
   MetaNetX MNXR96173

13. MAR08278, EC 2.4.1.-
   lactoneotetraosylceramide + UDP-N-acetylglucosamine → H+ + nLc5Cer + UDP  (Golgi apparatus)
   Genes: B3GNT2
   MetaNetX MNXR96169

14. MAR08279, EC 2.4.1.-
   nLc5Cer [Golgi apparatus] + UDP-galactose [Golgi apparatus] → H+ [Golgi apparatus] + nLc6Cer [cytosol] + UDP [Golgi apparatus]
   Genes: B3GNT3
   MetaNetX MNXR96177 Closed in the default model.

15. UDP-GlcNac:Betagal Beta-1, 3-N-Acetylglucosaminyltransferase 3, Golgi Apparatus
   nLc5Cer + UDP-galactose → H+ + nLc6Cer + UDP  (Golgi apparatus)
   Genes: B3GNT3
   Evidence: PMID 10072769
   MetaNetX MNXR96177

16. MAR08291, EC 2.4.1.69
   GDP-L-fucose + nLc6Cer → GDP + H+ + VI2Fuc-nLc6  (Golgi apparatus)
   Genes: FUT1 or FUT2
   KEGG R06035; MetaNetX MNXR99731

17. MAR08292, EC 2.4.1.40
   UDP-N-acetyl-D-galactosamine + VI2Fuc-nLc6 → acgalfucgalacglcgal14acglcgalgluside heparan sulfate + H+ + UDP  (Golgi apparatus)
   Genes: ABO
   MetaNetX MNXR95178 Closed in the default model.

18. MAR08293, EC 2.4.1.-
   acgalfucgalacglcgal14acglcgalgluside heparan sulfate + UDP-galactose → galacgalfucgalacglcgal14acglcgalgluside heparan sulfate + H+ + UDP  (Golgi apparatus)
   Genes: B3GNT3
   MetaNetX MNXR96179 Closed in the default model.

19. MAR08294, EC 2.4.1.69
   galacgalfucgalacglcgal14acglcgalgluside heparan sulfate + GDP-L-fucose → fucgalacgalfucgalacglcgal14acglcgalgluside heparan sulfate + GDP + H+  (Golgi apparatus)
   Genes: FUT1 or FUT2
   MetaNetX MNXR99733 Closed in the default model.

20. MAR08295, EC 2.4.1.40
   fucgalacgalfucgalacglcgal14acglcgalgluside heparan sulfate + UDP-N-acetyl-D-galactosamine → H+ + type IIIAb + UDP  (Golgi apparatus)
   Genes: ABO
   MetaNetX MNXR95180 Closed in the default model.

21. MAR08298, EC 2.4.1.40
   UDP-galactose + VI2Fuc-nLc6 → galfucgalacglcgal14acglcgalgluside heparan sulfate + H+ + UDP  (Golgi apparatus)
   Genes: ABO
   MetaNetX MNXR95182 Closed in the default model.

22. MAR08330, EC 2.4.1.-
   GDP-L-fucose + VI2Fuc-nLc6 → fucfucgalacglcgal14acglcgalgluside heparan sulfate + GDP + H+  (Golgi apparatus)
   Genes: FUT9
   MetaNetX MNXR99757

23. MAR08331, EC 2.4.1.-
   fucfucgalacglcgal14acglcgalgluside heparan sulfate + GDP-L-fucose → fucfucfucgalacglcgal14acglcgalgluside heparan sulfate + GDP + H+  (Golgi apparatus)
   Genes: FUT9
   MetaNetX MNXR99759

24. MAR08305
   nLc6Cer + UDP-N-acetylglucosamine → H+ + nLc7Cer + UDP  (Golgi apparatus)
   Genes: B3GNT2
   KEGG R05974; MetaNetX MNXR96171 Closed in the default model.

25. MAR08306, EC 2.4.1.-
   nLc7Cer + UDP-galactose → H+ + nLc8Cer + UDP  (Golgi apparatus)
   Genes: B3GNT3
   KEGG R06097; MetaNetX MNXR96183 Closed in the default model.

26. MAR08307, EC 2.4.1.-
   GDP-L-fucose + nLc8Cer → fucgalacglc13galacglcgal14acglcgalgluside heparan sulfate + GDP + H+  (Golgi apparatus)
   Genes: FUT9
   MetaNetX MNXR99769 Closed in the default model.

27. MAR08308, EC 2.4.1.-
   fucgalacglc13galacglcgal14acglcgalgluside heparan sulfate + GDP-L-fucose → fucfucgalacglc13galacglcgal14acglcgalgluside heparan sulfate + GDP + H+  (Golgi apparatus)
   Genes: FUT9
   MetaNetX MNXR99747 Closed in the default model.

28. MAR08309, EC 2.4.1.-
   fucfucgalacglc13galacglcgal14acglcgalgluside heparan sulfate + GDP-L-fucose → fucfucfucgalacglc13galacglcgal14acglcgalgluside heparan sulfate + GDP + H+  (Golgi apparatus)
   Genes: FUT9
   MetaNetX MNXR99749 Closed in the default model.

29. MAR08316, EC 2.4.1.150
   nLc6Cer + UDP-N-acetylglucosamine → G00077 + H+ + UDP  (Golgi apparatus)
   Genes: GCNT2
   KEGG R06189; MetaNetX MNXR100079 Closed in the default model.

30. MAR08317, EC 2.4.1.-
   G00077 [Golgi apparatus] + UDP-galactose [Golgi apparatus] → H+ [cytosol] + iso-nLc8Cer [cytosol] + UDP [Golgi apparatus]
   Genes: B3GNT3
   MetaNetX MNXR96181 Closed in the default model.

31. UDP-GlcNac:Betagal Beta-1, 3-N-Acetylglucosaminyltransferase 3, Golgi Apparatus
   G00077 + UDP-galactose → H+ + UDP + I-Antigen  (Golgi apparatus)
   Genes: B3GNT3
   Evidence: PMID 10072769
   MetaNetX MNXR96181 Closed in the default model.

32. Galactoside 2-Alpha-L-Fucosyltransferase 1, EC 2.4.1.69
   2 GDP-L-fucose + I-Antigen → fucfucgalacglcgalacglcgal14acglcgalgluside heparan sulfate + 2 GDP + 2 H+  (Golgi apparatus)
   Genes: FUT1
   Evidence: PMID 2118655
   MetaNetX MNXR99731 Closed in the default model.

33. MAR08302, EC 2.4.1.40
   fucfucgalacglcgalacglcgal14acglcgalgluside heparan sulfate + 2 UDP-galactose → galgalfucfucgalacglcgalacglcgal14acglcgalgluside heparan sulfate + 2 H+ + 2 UDP  (Golgi apparatus)
   Genes: ABO
   MetaNetX MNXR95184 Closed in the default model.

34. MAR08332, EC 2.4.1.-
   GDP-L-fucose + nLc6Cer → GDP + H+ + V3Fuc-nLc6Cer  (Golgi apparatus)
   Genes: FUT9
   KEGG R06038; MetaNetX MNXR99761 Closed in the default model.

35. MAR08333, EC 2.4.1.-
   GDP-L-fucose + V3Fuc-nLc6Cer → fucfuc132galacglcgal14acglcgalgluside heparan sulfate + GDP + H+  (Golgi apparatus)
   Genes: FUT9
   MetaNetX MNXR99763 Closed in the default model.

36. MAR08334, EC 2.4.1.-
   GDP-L-fucose + nLc6Cer → GDP + H+ + III3Fuc-nLc6Cer  (Golgi apparatus)
   Genes: FUT9
   KEGG R06230; MetaNetX MNXR99768 Closed in the default model.

37. MAR08337, EC 2.4.99.10
   CMP-N-acetylneuraminate + nLc6Cer → CMP + H+ + VI3NeuAc-nLc6Cer  (Golgi apparatus)
   Genes: ST3GAL6
   KEGG R06037; MetaNetX MNXR104553 Closed in the default model.

38. MAR08280, EC 2.4.1.69
   GDP-L-fucose + lactoneotetraosylceramide → GDP + H+ + type II H glycolipid  (Golgi apparatus)
   Genes: FUT1 or FUT2
   MetaNetX MNXR99727 Closed in the default model.

39. MAR08281, EC 2.4.1.40
   type II H glycolipid + UDP-galactose → galfuc12gal14acglcgalgluside heparan sulfate + H+ + UDP  (Golgi apparatus)
   Genes: ABO
   MetaNetX MNXR95172 Closed in the default model.

40. MAR08284, EC 2.4.1.40
   type II H glycolipid + UDP-N-acetyl-D-galactosamine → acgalfuc12gal14acglcgalgluside heparan sulfate + H+ + UDP  (Golgi apparatus)
   Genes: ABO
   MetaNetX MNXR95174 Closed in the default model.

41. MAR08285, EC 2.4.1.-
   acgalfuc12gal14acglcgalgluside heparan sulfate + UDP-galactose → galacgalfuc12gal14acglcgalgluside heparan sulfate + H+ + UDP  (Golgi apparatus)
   Genes: B3GNT3
   MetaNetX MNXR96175 Closed in the default model.

42. MAR08286, EC 2.4.1.69
   galacgalfuc12gal14acglcgalgluside heparan sulfate + GDP-L-fucose → GDP + H+ + type III H glycolipid  (Golgi apparatus)
   Genes: FUT1 or FUT2
   MetaNetX MNXR99729 Closed in the default model.

43. MAR08288, EC 2.4.1.40
   type III H glycolipid + UDP-N-acetyl-D-galactosamine → H+ + type III A glycolipid + UDP  (Golgi apparatus)
   Genes: ABO
   KEGG R06197; MetaNetX MNXR95176 Closed in the default model.

44. MAR08287, EC 2.4.1.-
   GDP-L-fucose + type II H glycolipid → GDP + glycolipid + H+  (Golgi apparatus)
   Genes: FUT9
   MetaNetX MNXR99755 Closed in the default model.

45. Alpha- (1, 3)-Fucosyltransferase, EC 2.4.1.152
   GDP-L-fucose + type II H glycolipid → GDP + H+ + Ley Glycolipid  (Golgi apparatus)
   Genes: FUT9
   Evidence: PMID 10386598
   MetaNetX MNXR99751 Closed in the default model.

46. MAR08322, EC 2.4.1.-
   GDP-L-fucose + lactoneotetraosylceramide → GDP + H+ + lacto-N-fucopentaosyl-III-ceramide  (Golgi apparatus)
   Genes: FUT9
   MetaNetX MNXR99751 Closed in the default model.

47. MAR08325, EC 2.4.99.10
   CMP-N-acetylneuraminate + lactoneotetraosylceramide → CMP + H+ + sialyl-3-paragloboside  (Golgi apparatus)
   Genes: ST3GAL6
   MetaNetX MNXR104551 Closed in the default model.

48. MAR08326, EC 2.4.1.-
   GDP-L-fucose + sialyl-3-paragloboside → GDP + H+ + IV3NeuAc,III3Fuc-nLc4Cer  (Golgi apparatus)
   Genes: FUT9
   KEGG R06075; MetaNetX MNXR99753 Closed in the default model.

49. MAR08327, EC 2.4.99.-
   CMP-N-acetylneuraminate + sialyl-3-paragloboside → 3,8-LD1 + CMP + H+  (Golgi apparatus)
   Genes: ST8SIA5
   KEGG R06032; MetaNetX MNXR104590 Closed in the default model.

Genes: FUT1, FUT2, ABO, FUT5, FUT6, FUT3, B3GNT5, B3GALT5, B3GNT3, B3GNT2, FUT9, GCNT2, ST3GAL4, ST3GAL3, ST3GAL6, ST8SIA5

Subsystem: Blood group biosynthesis